C4 photosynthetic carbon assimilation cycle, PEPCK type in an organism or community that the file does not name
Subsystem of output_orthofinder_from_ec042 (PaulineGHG/aucomana), a genome-scale metabolic model of an organism or community that the file does not name. It holds 7 reactions and 6 genes.

reaction | equation | compartment | EC | gene rule | PMID
ASPAMINOTRANS-RXN: aspartate aminotransferase | L-aspartate + 2-oxoglutarate <=> oxaloacetate + L-glutamate | cytosol | - | EcHS_A1036 | -
RXN-13697: aspartate aminotransferase | 2-oxoglutarate + L-aspartate <=> oxaloacetate + L-glutamate | cytosol | - | EcHS_A1036 | -
MALATE-DEHYDROGENASE-NADP+-RXN: NADP-dependent malic enzyme | (S)-malate + NADP+ <=> H+ + NADPH + oxaloacetate | cytosol | - | EcHS_A2592 | -
PEPCARBOXYKIN-RXN: phosphoenolpyruvate carboxykinase [ATP] | oxaloacetate + ATP => phosphoenolpyruvate + ADP + CO2 | cytosol | - | EcHS_A3600 | -
PEPCARBOX-RXN: phosphoenolpyruvate carboxylase | phosphoenolpyruvate + hydrogencarbonate => phosphate + oxaloacetate | cytosol | - | EcHS_A4190 | -
MALIC-NADP-RXN: NADP-dependent malic enzyme | (S)-malate + NADP+ => pyruvate + CO2 + NADPH | cytosol | - | EcHS_A2592 | -
RXN0-5224: carbonic anhydrase 2 | hydrogencarbonate + H+ <=> CO2 + H2O | cytosol | - | (EcHS_A0404) or (EcHS_A0130) | -

Genes: EcHS_A1036, EcHS_A2592, EcHS_A4190, EcHS_A3600, EcHS_A0404, EcHS_A0130